One subsystem of MEintmetabat1091Balanced (celawson87/reverseEcology), a genome-scale metabolic model of an organism or community that the file does not name: 27 reactions and 2 genes.

1. 3-Oxooctodecanoyl-ACP:malonyl-[acyl-carrier-protein] C-acyltransferase (decarboxylating), EC 2.3.1.0
   H+ + hexadecanoyl-acp + Malonyl-acyl-carrierprotein- -> ACP + CO2 + 3-Oxooctodecanoyl-ACP  (cytoplasm)
   Genes: unknown gene and (kb|g.236095.CDS.935 or kb|g.236095.CDS.542)

2. acetyl-CoA:[acyl-carrier-protein] S-acetyltransferase, EC 2.3.1.179, 2.3.1.180, 2.3.1.38, 2.3.1.41, 2.3.1.85, 2.3.1.86
   ACP + Acetyl-CoA <-> CoA + Acetyl-ACP  (cytoplasm)
   Genes: unknown gene and (kb|g.236095.CDS.935 or kb|g.236095.CDS.542)

3. Acyl-[acyl-carrier-protein]:malonyl-[acyl-carrier-protein], EC 2.3.1.41, 2.3.1.85, 2.3.1.86, 2.3.1.179, 2.3.1.180
   H+ + Malonyl-acyl-carrierprotein- + Acetyl-ACP -> ACP + CO2 + Acetoacetyl-ACP  (cytoplasm)
   Genes: unknown gene and (kb|g.236095.CDS.935 or kb|g.236095.CDS.542)

4. butyryl-[acyl-carrier protein]:malonyl-[acyl-carrier-protein], EC 2.3.1.41, 2.3.1.85, 2.3.1.86, 2.3.1.179, 2.3.1.180
   H+ + Malonyl-acyl-carrierprotein- + Butyryl-ACP -> ACP + CO2 + 3-Oxohexanoyl-[acp]  (cytoplasm)
   Genes: unknown gene and (kb|g.236095.CDS.935 or kb|g.236095.CDS.542)

5. hexanoyl-[acyl-carrier protein]:malonyl-[acyl-carrier-protein], EC 2.3.1.41, 2.3.1.85, 2.3.1.86, 2.3.1.179, 2.3.1.180
   H+ + Malonyl-acyl-carrierprotein- + Hexanoyl-ACP -> ACP + 3-oxooctanoyl-acp + CO2  (cytoplasm)
   Genes: unknown gene and (kb|g.236095.CDS.935 or kb|g.236095.CDS.542)

6. 9-methyl-decanoyl-ACP:malonyl-[acyl-carrier-protein] C-acyltransferase (decarboxylating), EC 2.3.1.0
   H+ + Malonyl-acyl-carrierprotein- + 9-methyl-decanoyl-ACP -> ACP + CO2 + 11-methyl-3-oxo-dodecanoyl-ACP  (cytoplasm)
   Genes: unknown gene and (kb|g.236095.CDS.935 or kb|g.236095.CDS.542)

7. 4-methyl-hexanoyl-ACP:malonyl-[acyl-carrier-protein] C-acyltransferase (decarboxylating), EC 2.3.1.0
   H+ + Malonyl-acyl-carrierprotein- + 4-methyl-hexanoyl-ACP -> ACP + CO2 + 6-methyl-3-oxo-octanoyl-ACP  (cytoplasm)
   Genes: unknown gene and (kb|g.236095.CDS.935 or kb|g.236095.CDS.542)

8. 4-methyl-3-oxo-hexanoyl-ACP:malonyl-[acyl-carrier-protein] C-acyltransferase (decarboxylating), EC 2.3.1.0
   H+ + Malonyl-acyl-carrierprotein- + 2-methylbutyryl-ACP -> ACP + CO2 + 4-methyl-3-oxo-hexanoyl-ACP  (cytoplasm)
   Genes: unknown gene and (kb|g.236095.CDS.935 or kb|g.236095.CDS.542)

9. 6-methyl-octanoyl-ACP:malonyl-[acyl-carrier-protein] C-acyltransferase (decarboxylating), EC 2.3.1.0
   H+ + Malonyl-acyl-carrierprotein- + 6-methyl-octanoyl-ACP -> ACP + CO2 + 8-methyl-3-oxo-decanoyl-ACP  (cytoplasm)
   Genes: unknown gene and (kb|g.236095.CDS.935 or kb|g.236095.CDS.542)

10. 6-methyl-heptanoyl-ACP:malonyl-[acyl-carrier-protein] C-acyltransferase (decarboxylating), EC 2.3.1.0
   H+ + Malonyl-acyl-carrierprotein- + 6-methyl-heptanoyl-ACP -> ACP + CO2 + 8-methyl-3-oxo-nonanoyl-ACP  (cytoplasm)
   Genes: unknown gene and (kb|g.236095.CDS.935 or kb|g.236095.CDS.542)

11. 8-methyl-nonanoyl-ACP:malonyl-[acyl-carrier-protein] C-acyltransferase (decarboxylating), EC 2.3.1.0
   H+ + Malonyl-acyl-carrierprotein- + 8-methyl-nonanoyl-ACP -> ACP + 10-methyl-3-oxo-undecanoyl-ACP + CO2  (cytoplasm)
   Genes: unknown gene and (kb|g.236095.CDS.935 or kb|g.236095.CDS.542)

12. 7-methyl-octanoyl-ACP:malonyl-[acyl-carrier-protein] C-acyltransferase (decarboxylating), EC 2.3.1.0
   H+ + Malonyl-acyl-carrierprotein- + 7-methyl-octanoyl-ACP -> ACP + CO2 + 9-methyl-3-oxo-decanoyl-ACP  (cytoplasm)
   Genes: unknown gene and (kb|g.236095.CDS.935 or kb|g.236095.CDS.542)

13. dodecanoyl-[acyl-carrier-protein]:malonyl-[acyl-carrier-protein], EC 2.3.1.41, 2.3.1.85, 2.3.1.86, 2.3.1.179, 2.3.1.180
   H+ + Malonyl-acyl-carrierprotein- + Dodecanoyl-ACP -> ACP + CO2 + 3-oxotetradecanoyl-acp  (cytoplasm)
   Genes: unknown gene and (kb|g.236095.CDS.935 or kb|g.236095.CDS.542)

14. 4-methyl-pentanoyl-ACP:malonyl-[acyl-carrier-protein] C-acyltransferase (decarboxylating), EC 2.3.1.0
   H+ + Malonyl-acyl-carrierprotein- + 4-methyl-pentanoyl-ACP -> ACP + CO2 + 6-methyl-3-oxo-heptanoyl-ACP  (cytoplasm)
   Genes: unknown gene and (kb|g.236095.CDS.935 or kb|g.236095.CDS.542)

15. Decanoyl-[acyl-carrier protein]:malonyl-[acyl-carrier-protein], EC 2.3.1.41, 2.3.1.85, 2.3.1.86, 2.3.1.179, 2.3.1.180
   H+ + Malonyl-acyl-carrierprotein- + Decanoyl-ACP -> ACP + CO2 + 3-oxododecanoyl-acp  (cytoplasm)
   Genes: unknown gene and (kb|g.236095.CDS.935 or kb|g.236095.CDS.542)

16. Tetradecanoyl-[acyl-carrier protein]:malonyl-[acyl-carrier-protein], EC 2.3.1.41, 2.3.1.85, 2.3.1.86, 2.3.1.179, 2.3.1.180
   H+ + Malonyl-acyl-carrierprotein- + Myristoyl-ACP -> ACP + CO2 + 3-oxohexadecanoyl-acp  (cytoplasm)
   Genes: unknown gene and (kb|g.236095.CDS.935 or kb|g.236095.CDS.542)

17. 5-methyl-hexanoyl-ACP:malonyl-[acyl-carrier-protein] C-acyltransferase (decarboxylating), EC 2.3.1.0
   H+ + Malonyl-acyl-carrierprotein- + 5-methyl-hexanoyl-ACP -> ACP + CO2 + 7-methyl-3-oxo-octanoyl-ACP  (cytoplasm)
   Genes: unknown gene and (kb|g.236095.CDS.935 or kb|g.236095.CDS.542)

18. 12-methyl-tridecanoyl-ACP:malonyl-[acyl-carrier-protein] C-acyltransferase (decarboxylating), EC 2.3.1.0
   H+ + Malonyl-acyl-carrierprotein- + 12-methyl-tridecanoyl-ACP -> ACP + CO2 + 14-methyl-3-oxo-pentadecanoyl-ACP  (cytoplasm)
   Genes: unknown gene and (kb|g.236095.CDS.935 or kb|g.236095.CDS.542)

19. 8-methyl-decanoyl-ACP:malonyl-[acyl-carrier-protein] C-acyltransferase (decarboxylating), EC 2.3.1.0
   H+ + Malonyl-acyl-carrierprotein- + 8-methyl-decanoyl-ACP -> ACP + 10-methyl-3-oxo-dodecanoyl-ACP + CO2  (cytoplasm)
   Genes: unknown gene and (kb|g.236095.CDS.935 or kb|g.236095.CDS.542)

20. 11-methyl-dodecanoyl-ACP:malonyl-[acyl-carrier-protein] C-acyltransferase (decarboxylating), EC 2.3.1.0
   H+ + Malonyl-acyl-carrierprotein- + 11-methyl-dodecanoyl-ACP -> ACP + CO2 + 13-methyl-3-oxo-tetra-decanoyl-ACP  (cytoplasm)
   Genes: unknown gene and (kb|g.236095.CDS.935 or kb|g.236095.CDS.542)

21. 10-methyl-undecanoyl-ACP:malonyl-[acyl-carrier-protein] C-acyltransferase (decarboxylating), EC 2.3.1.0
   H+ + 10-methyl-undecanoyl-ACP + Malonyl-acyl-carrierprotein- -> ACP + CO2 + 12-methyl-3-oxo-tridecanoyl-ACP  (cytoplasm)
   Genes: unknown gene and (kb|g.236095.CDS.935 or kb|g.236095.CDS.542)

22. 2-methylpropionyl-ACP:malonyl-[acyl-carrier-protein] C-acyltransferase (decarboxylating), EC 2.3.1.0
   H+ + isobutyryl-ACP + Malonyl-acyl-carrierprotein- -> ACP + CO2 + 4-methyl-3-oxo-pentanoyl-ACP  (cytoplasm)
   Genes: unknown gene and (kb|g.236095.CDS.935 or kb|g.236095.CDS.542)

23. 13-methyl-tetra-decanoyl-ACP:malonyl-[acyl-carrier-protein] C-acyltransferase (decarboxylating), EC 2.3.1.0
   H+ + Malonyl-acyl-carrierprotein- + 13-methyl-tetra-decanoyl-ACP -> ACP + CO2 + 15-methyl-3-oxo-hexa-decanoyl-ACP  (cytoplasm)
   Genes: unknown gene and (kb|g.236095.CDS.935 or kb|g.236095.CDS.542)

24. 10-methyl-dodecanoyl-ACP:malonyl-[acyl-carrier-protein] C-acyltransferase (decarboxylating), EC 2.3.1.0
   H+ + Malonyl-acyl-carrierprotein- + 10-methyl-dodecanoyl-ACP -> ACP + CO2 + 12-methyl-3-oxo-tetra-decanoyl-ACP  (cytoplasm)
   Genes: unknown gene and (kb|g.236095.CDS.935 or kb|g.236095.CDS.542)

25. 12-methyl-tetra-decanoyl-ACP:malonyl-[acyl-carrier-protein] C-acyltransferase (decarboxylating), EC 2.3.1.0
   H+ + Malonyl-acyl-carrierprotein- + 12-methyl-tetra-decanoyl-ACP -> ACP + CO2 + 14-methyl-3-oxo-hexa-decanoyl-ACP  (cytoplasm)
   Genes: unknown gene and (kb|g.236095.CDS.935 or kb|g.236095.CDS.542)

26. 3-methylbutanoyl-ACP:malonyl-[acyl-carrier-protein] C-acyltransferase (decarboxylating), EC 2.3.1.0
   H+ + Malonyl-acyl-carrierprotein- + isovaleryl-ACP -> ACP + CO2 + 5-methyl-3-oxo-hexanoyl-ACP  (cytoplasm)
   Genes: unknown gene and (kb|g.236095.CDS.935 or kb|g.236095.CDS.542)

27. Octanoyl-[acyl-carrier protein]:malonyl-[acyl-carrier-protein], EC 2.3.1.41, 2.3.1.85, 2.3.1.86, 2.3.1.179, 2.3.1.180
   H+ + Malonyl-acyl-carrierprotein- + Octanoyl-ACP -> ACP + CO2 + 3-oxodecanoyl-acp  (cytoplasm)
   Genes: unknown gene and (kb|g.236095.CDS.935 or kb|g.236095.CDS.542)

Subsystem: Fatty Acid Biosynthesis FASII